Nitrogen cycle - Verticillium dahliae
KEGG pathway vda01310
Organism: Verticillium dahliae (Eukaryotes > Fungi > Ascomycetes > Sordariomycetes)
Genes are placed on KEGG's reference pathway by orthology. The organism may not use every step.
Class: Pathway map

This map is essentially the same as map00910 Nitrogen metabolism, but an emphasis here is how chemical compounds are transformed as a biogeochemical cycle and how different microorganisms are involved in specific transformation processes represented by KEGG module M numbers. They include: nitrogen fixation of converting atmospheric nitrogen to ammonia by diazotrophs, such as Rhizobium and Klebsiella, nitrification or oxidation of ammonia to nitrite and nitrate by denitrifying bacteria, such as Nitrosospira, denitrification or reduction of nitrate ultimately to molecular nitrogen by denitrifying bacteria, such as Pseudomonas, dissimilatory nitrate reduction from nitrate to ammonia by many bacteria including Enterobacteria, and annamox or anaerobic ammonium oxidation for conversion of nitrite and ammonium ion directly to molecular nitrogen by certain Planctomycetota. In the nitrogen cycle, eukaryotes are involved only in the energy-consuming assimilatory nitrate reduction. More details of organism groups responsible for each transformation step can be viewed from Taxonomy mapping.

## Assimilatory nitrate reduction, nitrate => ammonia (module M00531, complete in this genome)
1. Nitrate => Nitrite. Nitrite + NAD+ + H2O <=> Nitrate + NADH + H+ (R00794, EC 1.7.1.1, 1.7.1.2). Catalysed by nitrate reductase (NAD(P)H): VDAG_00378, VDAG_05123. Alternatively: Nitrite + NADP+ + H2O <=> Nitrate + NADPH + H+ (R00796, EC 1.7.1.2, 1.7.1.3). Catalysed by nitrate reductase (NAD(P)H): VDAG_00378, VDAG_05123.
2. Nitrite => Ammonia. Ammonia + 3 NAD+ + 2 H2O <=> Nitrite + 3 NADH + 3 H+ (R00787, EC 1.7.1.4). Catalysed by nitrite reductase (NAD(P)H): VDAG_01561. Alternatively: Ammonia + 3 NADP+ + 2 H2O <=> Nitrite + 3 NADPH + 3 H+ (R00789, EC 1.7.1.4). Catalysed by nitrite reductase (NAD(P)H): VDAG_01561.

## Modules complete in this genome
  Assimilatory nitrate reduction, nitrate => ammonia (M00531)
